# Taurine and hypotaurine metabolism - Burkholderia pseudomallei MSHR511
KEGG pathway bpsm00430
Organism: Burkholderia pseudomallei MSHR511 (Prokaryotes > Bacteria > Betaproteobacteria > Burkholderia)
Genes are placed on KEGG's reference pathway by orthology. The organism may not use every step.
Class: Metabolism > Metabolism of other amino acids

Phosphate acetyltransferase-acetate kinase pathway, acetyl-CoA => acetate (module M00579, complete in this genome)
1. Acetyl-CoA <=> Acetyl phosphate. Acetyl-CoA + Orthophosphate <=> CoA + Acetyl phosphate (R00230, EC 2.3.1.8). Catalysed by phosphate acetyltransferase: BBQ_4174.
2. Acetyl phosphate <=> Acetate. ATP + Acetate <=> ADP + Acetyl phosphate (R00315, EC 2.7.2.1). Catalysed by acetate kinase: ackA (BBQ_4173).

Further reactions
Taurine => 5-L-Glutamyl-taurine. (5-L-Glutamyl)-peptide + Taurine <=> Peptide + 5-L-Glutamyl-taurine (R01687, EC 2.3.2.2). Catalysed by gamma-glutamyltranspeptidase / glutathione hydrolase: ggt (BBQ_4870), BBQ_2993, BBQ_2735.
Taurine => Aminoacetaldehyde + Sulfite. Taurine + 2-Oxoglutarate + Oxygen <=> Sulfite + Aminoacetaldehyde + Succinate + CO2 (R05320, EC 1.14.11.17). Catalysed by taurine dioxygenase: BBQ_4573.
L-Alanine <=> Pyruvate. L-Alanine + NAD+ + H2O <=> Pyruvate + Ammonia + NADH + H+ (R00396, EC 1.4.1.1). Catalysed by alanine dehydrogenase: ald (BBQ_5082).

Modules complete in this genome
Phosphate acetyltransferase-acetate kinase pathway, acetyl-CoA => acetate (M00579)
